AGORA2 Cutibacterium acnes J139: Unassigned
Organism: Cutibacterium acnes J139
5 reactions and 16 genes.

- ATP + H+ + Propionate => Propinol adenylate + Diphosphate in the cytosol. Propanoate:CoA ligase (AMP-forming) irreversible, encoded by HMPREF9206_RS05150.
- Propinol adenylate + CoA <=> AMP + H+ + Propanoyl-CoA in the cytosol. Propinol Adenylate:Coa Ligase (AMP-Forming) Ec:6.2.1.17 Ec:6.2.1.1, encoded by HMPREF9206_RS05150. MetaNetX MNXR5630.
- ATP + D-glycerate => 3-Phospho-D-glycerate + ADP + H+ in the cytosol. ATP:(R)-Glycerate 3-Phosphotransferase Ec:2.7.1.31, encoded by HMPREF9206_RS11905 or HMPREF9206_RS05990 or HMPREF9206_RS12305 or HMPREF9206_RS12200 or HMPREF9206_RS04180 or HMPREF9206_RS09090 or HMPREF9206_RS09820 or HMPREF9206_RS12110 or HMPREF9206_RS0111160 or HMPREF9206_RS10290 or HMPREF9206_RS0111065 or HMPREF9206_RS08920 or WP_074025714.1 or HMPREF9206_RS07145. MetaNetX MNXR2756.
- Isocitrate + NADP+ <=> oxalatosuccinate(3-) + H+ + NADPH in the cytosol. Isocitrate:NADP+ Oxidoreductase (Decarboxylating) Ec:1.1.1.42, encoded by HMPREF9206_RS01155. KEGG R01899; MetaNetX MNXR105340.
- oxalatosuccinate(3-) + H+ => 2-Oxoglutarate + CO2 in the cytosol. Oxalosuccinate:NADP+ Oxidoreductase (Decarboxylating) Ec:1.1.1.42, encoded by HMPREF9206_RS01155. KEGG R00268; MetaNetX MNXR105305.

Genes: HMPREF9206_RS01155, HMPREF9206_RS05150, HMPREF9206_RS11905, HMPREF9206_RS05990, HMPREF9206_RS12305, HMPREF9206_RS12200, HMPREF9206_RS04180, HMPREF9206_RS09090, HMPREF9206_RS09820, HMPREF9206_RS12110, HMPREF9206_RS0111160, HMPREF9206_RS10290, HMPREF9206_RS0111065, HMPREF9206_RS08920, WP_074025714.1, HMPREF9206_RS07145